One subsystem of Generated from BioCyc Pathway/Genome Database (eriwitt/SBMLComp), a genome-scale metabolic model of an organism or community that the file does not name: 3 reactions and 3 genes.
The model file names no subsystems; reactions are grouped by the subsystem or pathway that their identifiers have in BiGG, VMH, KEGG or MetaCyc, so a group may be only a fragment of its pathway.

1. RXN0-2161, EC 6.1.1.11
   a tRNAsec + L-serine + ATP → an L-seryl-[tRNAsec] + diphosphate + AMP  (CCO-CYTOSOL)
   Genes: Sfum_1424

2. 2.9.1.1-RXN
   selenophosphate + an L-seryl-[tRNAsec] → phosphate + an L-selenocysteinyl-[tRNAsec]  (CCO-CYTOSOL)
   Genes: Sfum_3477

3. 2.7.9.3-RXN
   H2O + selenide + ATP → selenophosphate + phosphate + AMP  (CCO-CYTOSOL)
   Genes: Sfum_3401

Subsystem: L-selenocysteine biosynthesis I (bacteria)